One subsystem of iCBI665 (maranasgroup/iCTH669), a genome-scale metabolic model of an organism or community that the file does not name: 5 reactions and 5 genes.
The model file names no subsystems; reactions are grouped by the subsystem or pathway that their identifiers have in BiGG, VMH, KEGG or MetaCyc, so a group may be only a fragment of its pathway.

reaction | equation | compartment | EC | gene rule | PMID
Phosphoserine phosphatase | H2O + phosphoserine -> Phosphate + L Serine | cytosol_0 | 3.1.3.3 | Unknown | -
Serine--glyoxylate aminotransferase | Glyoxalate + L Serine -> Glycine + Hydroxypyruvate | cytosol_0 | 2.6.1.45 | CLO1313_RS09935_CDS_1 | -
ATP:(R)-glycerate 3-phosphotransferase | ATP + Glycerate -> 3 Phosphoglycerate + ADP + H plus | cytosol_0 | 2.7.1.31 | CLO1313_RS11965_CDS_1 | -
Phosphoglycerate dehydrogenase | 3 Phosphoglycerate + NAD -> 3 Phosphonooxypyruvate + H plus + NADH | cytosol_0 | 1.1.1.95 | CLO1313_RS02985_CDS_1 | -
Phosphoserine aminotransferase | 2 Oxoglutarate + phosphoserine <-> 3 Phosphonooxypyruvate + L Glutamate | cytosol_0 | 2.6.1.52 | CLO1313_RS09770_CDS_1 | -

Subsystem: Glycine, serine and threonine metabolism